Starch and sucrose metabolism - Psychrobacter sp. P11G5
KEGG pathway psyg00500
Organism: Psychrobacter sp. P11G5 (Prokaryotes > Bacteria > other Gammaproteobacteria > Psychrobacter)
Genes are placed on KEGG's reference pathway by orthology. The organism may not use every step.
Class: Metabolism > Carbohydrate metabolism

## Reactions
  D-Glucose 1-phosphate => UDP-glucose. UTP + D-Glucose 1-phosphate <=> Diphosphate + UDP-glucose (R00289, EC 2.7.7.9). Catalysed by UTP--glucose-1-phosphate uridylyltransferase: AK825_00670.
  D-Glucose 1-phosphate <=> D-Glucose 6-phosphate (R08639, EC 5.4.2.2). Catalysed by phosphomannomutase / phosphoglucomutase: AK825_03355.
  D-Glucose 6-phosphate <=> D-Fructose 6-phosphate (R00771, EC 5.3.1.9). Catalysed by glucose-6-phosphate isomerase: AK825_00675.
  UDP-glucose + D-Glucose 6-phosphate => alpha,alpha'-Trehalose 6-phosphate. UDP-glucose + alpha-D-Glucose 6-phosphate <=> UDP + alpha,alpha'-Trehalose 6-phosphate (R02737, EC 2.4.1.15). Catalysed by trehalose 6-phosphate synthase: AK825_10785.
